Methionine Metabolism in an organism or community that the file does not name
Subsystem of JX_bin_26_pep (JianfengLiu1/Biohydrogen_GEMs_iMeta), a genome-scale metabolic model of an organism or community that the file does not name. It holds 6 reactions and 1 gene.
The model file names no subsystems; reactions are grouped by the subsystem or pathway that their identifiers have in BiGG, VMH, KEGG or MetaCyc, so a group may be only a fragment of its pathway.

reaction | equation | compartment | EC | gene rule | PMID
O succinylhomoserine lyase  H2S | Hydrogen sulfide + O-Succinyl-L-homoserine <-> L-Homocysteine + Succinate + H+ | cytosol | 2.5.1.-, 2.5.1.48 | - | -
Adenosylhomocysteinase | S-Adenosyl-L-homocysteine + H2O <-> Adenosine + L-Homocysteine | cytosol | 3.3.1.1 | - | -
Homocysteine S-methyltransferase | S-Adenosyl-L-methionine + L-Homocysteine -> S-Adenosyl-L-homocysteine + H+ + L-Methionine | cytosol | 2.1.1.10 | JX_bin_26_GM000249 | -
MS_1 | L-Homocysteine + 5 Methyltetrahydropteroyltri L glutamate C25H36N8O12 <-> Tetrahydropteroyltri L glutamate C24H34N8O12 + L-Methionine | cytosol | - | - | -
Methionine synthase | 5-Methyltetrahydrofolate + L-Homocysteine -> H+ + L-Methionine + 5,6,7,8-Tetrahydrofolate | cytosol | 2.1.1.13 | - | -
O succinylhomoserine lyase  elimination   reversible | H2O + O-Succinyl-L-homoserine -> 2-Oxobutanoate + H+ + Ammonium + Succinate | cytosol | 2.5.1.48, 4.2.99.9 | - | -